Nucleotide Salvage Pathway in an organism or community that the file does not name
Subsystem of SRR9205756.asm1 (Gibbons-Lab/2021_microbiome_course_data), a genome-scale metabolic model of an organism or community that the file does not name. It holds 118 reactions and 58 genes.
The model file names no subsystems; reactions are grouped by the subsystem or pathway that their identifiers have in BiGG, VMH, KEGG or MetaCyc, so a group may be only a fragment of its pathway.

1. 3'-nucleotidase (CMP) (periplasm), EC 3.1.3.6
   3 CMP + H2O => Cytidine + Phosphate  (periplasm)
   Genes: k141_61_189

2. 3'-nucleotidase (AMP) (periplasm), EC 3.1.3.6
   3 AMP + H2O => Adenosine + Phosphate  (periplasm)
   Genes: k141_61_189

3. Adenylate kinase, EC 2.7.4.3
   AMP + ATP <=> 2 ADP  (cytosol)
   Genes: k141_64_58

4. Adentylate kinase (GTP), EC 2.7.4.10, 2.7.4.4
   AMP + GTP <=> ADP + GDP  (cytosol)
   Genes: k141_64_58

5. Adenylate cyclase, EC 4.6.1.1
   ATP => CAMP + Diphosphate  (cytosol)

6. 3',5'-cyclic-nucleotide phosphodiesterase, EC 3.1.4.17, 3.1.4.53
   CAMP + H2O => AMP + H+  (cytosol)
   Genes: k141_72_70

7. ADPribose diphosphatase, EC 3.6.1.13
   ADPribose + H2O => AMP + 2 H+ + Alpha-D-Ribose 5-phosphate  (cytosol)
   Genes: k141_3_288

8. AMP nucleosidase, EC 3.2.2.4
   AMP + H2O => Adenine + Alpha-D-Ribose 5-phosphate  (cytosol)
   Genes: k141_91_11

9. Adenine phosphoribosyltransferase, EC 2.4.2.7, 2.4.2.8
   Adenine + 5-Phospho-alpha-D-ribose 1-diphosphate => AMP + Diphosphate  (cytosol)
   Genes: k141_26_238 or k141_4_87 or k141_56_3 or k141_64_59

10. Purine-nucleoside phosphorylase (Adenosine), EC 2.4.2.1
   Adenosine + Phosphate <=> Adenine + Alpha-D-Ribose 1-phosphate  (cytosol)
   Genes: k141_53_95 or k141_87_74

11. Purine-nucleoside phosphorylase (Deoxyadenosine), EC 2.4.2.1
   Deoxyadenosine + Phosphate <=> 2-Deoxy-D-ribose 1-phosphate + Adenine  (cytosol)
   Genes: k141_53_95 or k141_87_74

12. Deoxyuridine phosphorylase, EC 2.4.2.1, 2.4.2.2, 2.4.2.3, 2.4.2.4
   Deoxyuridine + Phosphate <=> 2-Deoxy-D-ribose 1-phosphate + Uracil  (cytosol)
   Genes: k141_53_95 or k141_87_74

13. Purine-nucleoside phosphorylase (Deoxyguanosine), EC 2.4.2.1, 2.4.2.4
   Deoxyguanosine + Phosphate <=> 2-Deoxy-D-ribose 1-phosphate + Guanine  (cytosol)
   Genes: k141_53_95 or k141_87_74

14. Purine-nucleoside phosphorylase (Deoxyinosine), EC 2.4.2.1, 2.4.2.4
   Deoxyinosine + Phosphate <=> 2-Deoxy-D-ribose 1-phosphate + Hypoxanthine  (cytosol)
   Genes: k141_53_95 or k141_87_74

15. Thymidine phosphorylase, EC 2.4.2.2, 2.4.2.4
   Phosphate + Thymidine <=> 2-Deoxy-D-ribose 1-phosphate + Thymine  (cytosol)
   Genes: k141_87_74

16. Hypoxanthine phosphoribosyltransferase (Hypoxanthine), EC 2.4.2.8
   Hypoxanthine + 5-Phospho-alpha-D-ribose 1-diphosphate => IMP + Diphosphate  (cytosol)
   Genes: k141_64_59

17. 5'-nucleotidase (IMP), EC 3.1.3.5, 3.1.3.99
   H2O + IMP => Inosine + Phosphate  (cytosol)
   Genes: k141_61_189

18. Purine-nucleoside phosphorylase (Inosine), EC 2.4.2.1, 2.4.2.15
   Inosine + Phosphate <=> Hypoxanthine + Alpha-D-Ribose 1-phosphate  (cytosol)
   Genes: k141_53_95 or k141_87_74

19. Purine-nucleoside phosphorylase (Guanosine), EC 2.4.2.1, 2.4.2.15
   Guanosine + Phosphate <=> Guanine + Alpha-D-Ribose 1-phosphate  (cytosol)
   Genes: k141_53_95 or k141_87_74

20. Guanine deaminase, EC 3.5.4.3
   Guanine + H2O + H+ => Ammonium + Xanthine  (cytosol)
   Genes: k141_42_38

21. Purine-nucleoside phosphorylase (Xanthosine), EC 2.4.2.-, 2.4.2.1
   Phosphate + Xanthosine <=> Alpha-D-Ribose 1-phosphate + Xanthine  (cytosol)
   Genes: k141_87_74

22. Xanthine phosphoribosyltransferase, EC 2.4.2.22, 2.4.2.8
   5-Phospho-alpha-D-ribose 1-diphosphate + Xanthine => Diphosphate + Xanthosine 5'-phosphate  (cytosol)
   Genes: k141_4_87 or k141_64_59

23. 5'-nucleotidase (XMP), EC 3.1.3.5
   H2O + Xanthosine 5'-phosphate => Phosphate + Xanthosine  (cytosol)
   Genes: k141_61_189 or k141_74_33

24. Guanine phosphoribosyltransferase, EC 2.4.2.22, 2.4.2.7, 2.4.2.8
   Guanine + 5-Phospho-alpha-D-ribose 1-diphosphate => GMP + Diphosphate  (cytosol)
   Genes: k141_26_238 or k141_56_3 or k141_64_59

25. Guanylate kinase (GMP:ATP), EC 2.7.4.8
   ATP + GMP <=> ADP + GDP  (cytosol)
   Genes: k141_33_12

26. 5'-nucleotidase (GMP), EC 3.1.3.5
   GMP + H2O => Guanosine + Phosphate  (cytosol)
   Genes: k141_61_189 or k141_74_33

27. Dihydrouracil dehydrogenase (NAD), EC 1.3.1.1
   5,6-dihydrouracil + NAD+ <=> H+ + NADH + Uracil  (cytosol)
   Genes: k141_10_78

28. Uracil phosphoribosyltransferase, EC 2.4.2.9
   5-Phospho-alpha-D-ribose 1-diphosphate + Uracil => Diphosphate + UMP  (cytosol)
   Genes: k141_3_357

29. 5'-nucleotidase (UMP), EC 3.1.3.5
   H2O + UMP => Phosphate + Uridine  (cytosol)
   Genes: k141_61_189 or k141_74_33

30. Uridine kinase  ATPUridine, EC 2.7.1.213, 2.7.1.48
   ATP + Uridine => ADP + H+ + UMP  (cytosol)
   Genes: k141_74_62 or k141_7_10

31. UMP kinase, EC 2.7.4.14, 2.7.4.22, 2.7.4.4
   ATP + UMP <=> ADP + UDP  (cytosol)
   Genes: k141_10_80 or k141_33_125 or k141_70_97 or (k141_33_125 and k141_70_97)

32. Uridine kinase (GTP:Uridine), EC 2.7.1.48
   GTP + Uridine => GDP + H+ + UMP  (cytosol)
   Genes: k141_74_62 or k141_7_10

33. Ap4A synthetase, EC 2.7.7
   2 ATP + H+ => P1,P4-Bis(5'-adenosyl) tetraphosphate + Diphosphate  (cytosol)
   Genes: k141_70_284 or k141_82_166

34. Ap4A hydrolase, EC 3.6.1.41
   P1,P4-Bis(5'-adenosyl) tetraphosphate + H2O => 2 ADP + 2 H+  (cytosol)

35. ATP amine hydrolysis (spontaneous), EC 3.5.4.17, 3.5.4.18
   ATP + H2O + H+ => ITP + Ammonium  (cytosol)
   Genes: none (spontaneous)

36. Adentylate kinase (ITP)
   AMP + ITP <=> ADP + IDP  (cytosol)
   Genes: k141_64_58

37. Nucleoside-triphosphatase (ITP), EC 3.6.1.5
   H2O + ITP => H+ + IDP + Phosphate  (cytosol)
   Genes: k141_70_87

38. Nucleoside triphosphate pyrophosphorylase (itp), EC 3.6.1.-, 3.6.1.8, 3.6.1.9
   H2O + ITP => H+ + IMP + Diphosphate  (cytosol)
   Genes: k141_56_149 or k141_69_38

39. Cytosine deaminase, EC 3.5.4.1
   Cytosine + H2O + H+ => Ammonium + Uracil  (cytosol)
   Genes: k141_70_105

40. Cytidylate kinase (CMP), EC 2.7.4.14, 2.7.4.25
   ATP + CMP <=> ADP + CDP  (cytosol)
   Genes: k141_10_80 or k141_33_125

41. Nucleoside-diphosphate kinase (ATP:CDP), EC 2.7.4.6
   ATP + CDP <=> ADP + CTP  (cytosol)
   Genes: k141_61_90 or k141_64_58

42. Nucleoside-triphosphatase (CTP), EC 3.6.1.15, 3.6.1.5
   CTP + H2O => CDP + H+ + Phosphate  (cytosol)
   Genes: k141_70_87

43. Pyruvate kinase(4), EC 2.7.1.40
   CDP + H+ + Phosphoenolpyruvate => CTP + Pyruvate  (cytosol)
   Genes: k141_3_238

44. Nucleoside triphosphate pyrophosphorylase (ctp), EC 3.6.1.65, 3.6.1.8, 3.6.1.9
   CTP + H2O => CMP + H+ + Diphosphate  (cytosol)
   Genes: k141_61_159 or k141_69_38

45. Ribonucleoside triphosphate reductase  CTP, EC 1.17.4.2
   CTP + Reduced thioredoxin => DCTP + H2O + Oxidized thioredoxin  (cytosol)
   Genes: k141_33_28 or k141_70_120

46. DCTP deaminase, EC 3.5.4.13
   DCTP + H2O + H+ => DUTP + Ammonium  (cytosol)
   Genes: k141_10_94

47. DUTP diphosphatase, EC 3.6.1.-, 3.6.1.23, 3.6.1.9
   DUTP + H2O => DUMP + H+ + Diphosphate  (cytosol)
   Genes: k141_69_38 or k141_90_119

48. 5'-nucleotidase (dUMP), EC 3.1.3.5, 3.1.3.89
   DUMP + H2O => Deoxyuridine + Phosphate  (cytosol)
   Genes: k141_61_189 or k141_74_33

49. Deoxyuridine kinase (ATP:Deoxyuridine), EC 2.7.1.145, 2.7.1.21
   ATP + Deoxyuridine => ADP + DUMP + H+  (cytosol)
   Genes: k141_70_62

50. Thymidylate synthase, EC 2.1.1.45
   DUMP + 5,10-Methylenetetrahydrofolate => 7,8-Dihydrofolate + DTMP  (cytosol)
   Genes: k141_33_104

51. DTMP kinase, EC 2.7.4.12, 2.7.4.13, 2.7.4.9
   ATP + DTMP <=> ADP + DTDP  (cytosol)

52. Nucleoside-diphosphate kinase (ATP:dTDP), EC 2.7.4.6
   ATP + DTDP <=> ADP + DTTP  (cytosol)
   Genes: k141_61_90 or k141_64_58

53. Nucleoside triphosphate pyrophosphorylase (dttp), EC 3.6.1.19, 3.6.1.9
   DTTP + H2O => DTMP + H+ + Diphosphate  (cytosol)
   Genes: k141_108_54 or k141_69_38

54. 5'-nucleotidase (dTMP), EC 3.1.3.35, 3.1.3.5, 3.1.3.89
   DTMP + H2O => Phosphate + Thymidine  (cytosol)
   Genes: k141_61_189 or k141_74_33

55. Thymidine kinase (ATP:thymidine), EC 2.7.1.145, 2.7.1.21
   ATP + Thymidine => ADP + DTMP + H+  (cytosol)
   Genes: k141_70_62

56. Uridylate kinase (dUMP), EC 2.7.4.13, 2.7.4.4, 2.7.4.9
   ATP + DUMP <=> ADP + DUDP  (cytosol)
   Genes: k141_33_125 or k141_70_97

57. Nucleoside-diphosphate kinase (ATP:dUDP), EC 2.7.4.6
   ATP + DUDP <=> ADP + DUTP  (cytosol)
   Genes: k141_61_90 or k141_64_58

58. Nucleoside-diphosphate kinase (ATP:dCDP), EC 2.7.4.6
   ATP + DCDP <=> ADP + DCTP  (cytosol)
   Genes: k141_61_90 or k141_64_58

59. Nucleoside triphosphate pyrophosphorylase (dctp), EC 3.6.1.12, 3.6.1.65, 3.6.1.9
   DCTP + H2O => DCMP + H+ + Diphosphate  (cytosol)
   Genes: k141_61_159 or k141_69_38

60. Cytidylate kinase (dCMP), EC 2.7.4.13, 2.7.4.14, 2.7.4.25
   ATP + DCMP <=> ADP + DCDP  (cytosol)
   Genes: k141_33_125

61. 5'-nucleotidase (dCMP), EC 3.1.3.5, 3.1.3.89
   DCMP + H2O => Deoxycytidine + Phosphate  (cytosol)
   Genes: k141_61_189 or k141_74_33

62. Deoxycytidine deaminase, EC 3.5.4.5
   Deoxycytidine + H2O + H+ => Deoxyuridine + Ammonium  (cytosol)
   Genes: k141_10_94

63. Ribonucleoside-triphosphate reductase (CTP) (flavodoxin)
   CTP + Flavodoxin (reduced) - obsolete => DCTP + Flavodoxin (oxidized) - obsolete + H2O  (cytosol)
   Genes: k141_33_28 or (k141_33_28 and k141_42_33) or (k141_33_28 and k141_82_71)

64. Ribonucleoside-diphosphate reductase (CDP), EC 1.17.4.1
   CDP + Reduced thioredoxin => DCDP + H2O + Oxidized thioredoxin  (cytosol)
   Genes: k141_16_44 or k141_70_120 or k141_70_179 or k141_7_47 or k141_82_10 or (k141_16_44 and k141_70_120) or (k141_16_44 and k141_7_47)

65. Diguanylate cyclase
   2 GTP => Cyclic diguanosine monophosphate + 2 Diphosphate  (cytosol)
   Genes: k141_26_312 or k141_48_44 or k141_71_11 or k141_82_280 or k141_82_78

66. GTP diphosphohydrolase, EC 3.6.1.5
   GTP + 2 H2O => GMP + 2 H+ + 2 Phosphate  (cytosol)
   Genes: k141_61_184

67. GTP amine hydrolysis (spontaneous)
   GTP + H2O + H+ => Ammonium + XTP  (cytosol)
   Genes: none (spontaneous)

68. Nucleoside triphosphate pyrophosphorylase (xtp), EC 3.6.1.-, 3.6.1.66
   H2O + XTP => H+ + Diphosphate + Xanthosine 5'-phosphate  (cytosol)
   Genes: k141_56_149 or k141_69_38

69. Guanylate cyclase, EC 4.6.1.1, 4.6.1.2
   GTP => 3',5'-Cyclic GMP + Diphosphate  (cytosol)
   Genes: k141_82_78

70. 3',5'-cyclic-nucleotide phosphodiesterase, EC 3.1.4.17, 3.1.4.35
   3',5'-Cyclic GMP + H2O => GMP + H+  (cytosol)
   Genes: k141_72_70

71. Linear diguanylate phosphodiesterase
   5-Phosphoguanylyl(3->5)guanosine + H2O => 2 GMP + H+  (cytosol)

72. Nucleoside-diphosphate kinase (ATP:GDP), EC 2.7.4.6
   ATP + GDP <=> ADP + GTP  (cytosol)
   Genes: k141_61_90 or k141_64_58

73. Nucleoside-diphosphate kinase (ATP:UDP), EC 2.7.4.6
   ATP + UDP <=> ADP + UTP  (cytosol)
   Genes: k141_61_90 or k141_64_58

74. Nucleoside triphosphate pyrophosphorylase (utp), EC 3.6.1.8, 3.6.1.9
   H2O + UTP => H+ + Diphosphate + UMP  (cytosol)
   Genes: k141_108_54 or k141_69_38

75. Ribonucleoside triphosphate reductase  UTP, EC 1.17.4.2
   Reduced thioredoxin + UTP => DUTP + H2O + Oxidized thioredoxin  (cytosol)
   Genes: k141_33_28 or k141_70_120

76. Ribonucleoside-triphosphate reductase (UTP) (flavodoxin)
   Flavodoxin (reduced) - obsolete + UTP => DUTP + Flavodoxin (oxidized) - obsolete + H2O  (cytosol)
   Genes: k141_33_28 or (k141_33_28 and k141_42_33) or (k141_33_28 and k141_82_71)

77. Nicotinate-nucleotide adenylyltransferase, EC 2.7.7.1, 2.7.7.18
   ATP + H+ + Nicotinate D-ribonucleotide <=> Deamino-NAD+ + Diphosphate  (cytosol)
   Genes: k141_33_11

78. 5'-nucleotidase (XMP), EC 3.1.3.5
   H2O + Xanthosine 5'-phosphate => Phosphate + Xanthosine  (periplasm)
   Genes: k141_74_33

79. 5'-nucleotidase (dIMP) (periplasm)
   DIMP C10H12N4O7P + H2O => Deoxyinosine + Phosphate  (periplasm)
   Genes: k141_74_33

80. 5'-nucleotidase (dUMP), EC 3.1.3.5, 3.1.3.89
   DUMP + H2O => Deoxyuridine + Phosphate  (periplasm)
   Genes: k141_74_33

81. 5'-nucleotidase (UMP), EC 3.1.3.5
   H2O + UMP => Phosphate + Uridine  (periplasm)
   Genes: k141_74_33

82. 5'-nucleotidase (dCMP), EC 3.1.3.5, 3.1.3.89
   DCMP + H2O => Deoxycytidine + Phosphate  (periplasm)
   Genes: k141_74_33

83. 5'-nucleotidase (CMP), EC 3.1.3.5, 3.1.3.91
   CMP + H2O => Cytidine + Phosphate  (cytosol)
   Genes: k141_61_189 or k141_74_33

84. ATP:cytidine 5'-phosphotransferase, EC 2.7.1.213, 2.7.1.48
   ATP + Cytidine => ADP + CMP + H+  (cytosol)
   Genes: k141_74_62 or k141_7_10

85. Cytidine kinase (GTP), EC 2.7.1.213, 2.7.1.48
   Cytidine + GTP => CMP + GDP + H+  (cytosol)
   Genes: k141_74_62 or k141_7_10

86. 5'-nucleotidase (dTMP), EC 3.1.3.35, 3.1.3.5, 3.1.3.89
   DTMP + H2O => Phosphate + Thymidine  (periplasm)
   Genes: k141_74_33

87. 5'-nucleotidase (dAMP), EC 3.1.3.5, 3.1.3.89
   DAMP + H2O => Deoxyadenosine + Phosphate  (periplasm)
   Genes: k141_74_33

88. 5'-nucleotidase (AMP), EC 3.1.3.5
   AMP + H2O => Adenosine + Phosphate  (cytosol)
   Genes: k141_61_189 or k141_74_33

89. Adenosine deaminase, EC 3.5.4.4
   Adenosine + H2O + H+ => Inosine + Ammonium  (cytosol)
   Genes: k141_70_105

90. Adenosine kinase, EC 2.7.1.20, 2.7.1.74
   Adenosine + ATP => ADP + AMP + H+  (cytosol)
   Genes: k141_3_347 or k141_64_58

91. 5'-nucleotidase (dGMP), EC 3.1.3.5, 3.1.3.89
   DGMP + H2O => Deoxyguanosine + Phosphate  (periplasm)
   Genes: k141_74_33

92. Nucleoside-triphosphatase (GTP), EC 3.6.1.15, 3.6.1.5, 3.6.5.1, 3.6.5.2, 3.6.5.3, 3.6.5.4, 3.6.5.5, 3.6.5.6
   GTP + H2O => GDP + H+ + Phosphate  (cytosol)
   Genes: k141_15_30 or k141_61_204 or k141_70_80 or k141_70_87 or k141_90_66 or (k141_15_18 and k141_15_30 and k141_56_149 and k141_70_157)

93. Nucleoside triphosphate pyrophosphorylase (gtp), EC 3.6.1.-, 3.6.1.8, 3.6.1.9
   GTP + H2O => GMP + H+ + Diphosphate  (cytosol)
   Genes: k141_3_288 or k141_69_38

94. Nucleoside triphosphate pyrophosphorylase (atp), EC 3.6.1.8, 3.6.1.9
   ATP + H2O => AMP + H+ + Diphosphate  (cytosol)
   Genes: k141_69_38

95. Nucleoside triphosphate tripolyhydrolase
   GTP + H2O => Guanosine + Inorganic triphosphate  (cytosol)
   Genes: k141_90_118

96. Pyruvate kinase(2), EC 2.7.1.40
   H+ + Phosphoenolpyruvate + UDP => Pyruvate + UTP  (cytosol)
   Genes: k141_3_238

97. Pyruvate kinase(3), EC 2.7.1.40
   GDP + H+ + Phosphoenolpyruvate => GTP + Pyruvate  (cytosol)
   Genes: k141_3_238

98. Ribonucleoside-diphosphate reductase (ADP), EC 1.17.4.1
   ADP + Reduced thioredoxin => DADP + H2O + Oxidized thioredoxin  (cytosol)
   Genes: k141_16_44 or k141_70_120 or k141_70_179 or k141_7_47 or k141_82_10 or (k141_16_44 and k141_70_120) or (k141_16_44 and k141_7_47)

99. Deoxyadenylate kinase, EC 2.7.4.11, 2.7.4.13, 2.7.4.3
   ATP + DAMP <=> ADP + DADP  (cytosol)
   Genes: k141_64_58

100. Nucleoside-diphosphate kinase (ATP:dADP), EC 2.7.4.6
   ATP + DADP <=> ADP + DATP  (cytosol)
   Genes: k141_61_90 or k141_64_58

101. DATP amine hydrolysis (spontaneous)
   DATP + H2O + H+ => DITP(4-) + Ammonium  (cytosol)
   Genes: none (spontaneous)

102. Nucleoside-triphosphatase (dITP)
   DITP(4-) + H2O => DIDP; 2'-deoxyinosine-5'-diphosphate(3-) + H+ + Phosphate  (cytosol)
   Genes: k141_56_149

103. Nucleoside triphosphate pyrophosphorylase (ditp), EC 3.6.1.-, 3.6.1.66
   DITP(4-) + H2O => DIMP C10H12N4O7P + H+ + Diphosphate  (cytosol)
   Genes: k141_56_149 or k141_69_38

104. 5'-nucleotidase (dIMP)
   DIMP C10H12N4O7P + H2O => Deoxyinosine + Phosphate  (cytosol)
   Genes: k141_61_189

105. Nucleoside triphosphate pyrophosphorylase (datp), EC 3.6.1.19, 3.6.1.9
   DATP + H2O => DAMP + H+ + Diphosphate  (cytosol)
   Genes: k141_69_38

106. 5'-nucleotidase (dAMP), EC 3.1.3.5, 3.1.3.89
   DAMP + H2O => Deoxyadenosine + Phosphate  (cytosol)
   Genes: k141_61_189 or k141_74_33

107. Deoxyadenosine deaminase, EC 3.5.4.4
   Deoxyadenosine + H2O + H+ => Deoxyinosine + Ammonium  (cytosol)
   Genes: k141_70_105

108. Ribonucleoside-diphosphate reductase (GDP), EC 1.17.4.1
   GDP + Reduced thioredoxin => DGDP + H2O + Oxidized thioredoxin  (cytosol)
   Genes: k141_16_44 or k141_70_120 or k141_70_179 or k141_7_47 or k141_82_10 or (k141_16_44 and k141_70_120) or (k141_16_44 and k141_7_47)

109. Deoxyguanylate kinase (dGMP:ATP), EC 2.7.4.12, 2.7.4.13, 2.7.4.8
   ATP + DGMP <=> ADP + DGDP  (cytosol)
   Genes: k141_33_12

110. Nucleoside-diphosphate kinase (ATP:dGDP), EC 2.7.4.6
   ATP + DGDP <=> ADP + DGTP  (cytosol)
   Genes: k141_61_90 or k141_64_58

111. Nucleoside triphosphate pyrophosphorylase (dgtp), EC 3.6.1.-, 3.6.1.19, 3.6.1.9
   DGTP + H2O => DGMP + H+ + Diphosphate  (cytosol)
   Genes: k141_3_288 or k141_69_38

112. 5'-nucleotidase (dGMP), EC 3.1.3.5, 3.1.3.89
   DGMP + H2O => Deoxyguanosine + Phosphate  (cytosol)
   Genes: k141_61_189 or k141_74_33

113. Nucleoside triphosphate tripolyhydrolase, EC 3.1.5.1
   DGTP + H2O => Deoxyguanosine + Inorganic triphosphate  (cytosol)
   Genes: k141_90_118

114. Ribonucleoside-diphosphate reductase (UDP), EC 1.17.4.1
   Reduced thioredoxin + UDP => DUDP + H2O + Oxidized thioredoxin  (cytosol)
   Genes: k141_16_44 or k141_70_120 or k141_70_179 or k141_7_47 or k141_82_10 or (k141_16_44 and k141_70_120) or (k141_16_44 and k141_7_47)

115. Ribonucleoside triphosphate reductase  ATP, EC 1.17.4.2
   ATP + Reduced thioredoxin => DATP + H2O + Oxidized thioredoxin  (cytosol)
   Genes: k141_33_28 or k141_70_120

116. Ribonucleoside-triphosphate reductase (ATP) (flavodoxin)
   ATP + Flavodoxin (reduced) - obsolete => DATP + Flavodoxin (oxidized) - obsolete + H2O  (cytosol)
   Genes: k141_33_28 or (k141_33_28 and k141_42_33) or (k141_33_28 and k141_82_71)

117. Ribonucleoside triphosphate reductase  GTP, EC 1.17.4.2
   GTP + Reduced thioredoxin => DGTP + H2O + Oxidized thioredoxin  (cytosol)
   Genes: k141_33_28 or k141_70_120

118. Ribonucleoside-triphosphate reductase (GTP) (flavodoxin)
   Flavodoxin (reduced) - obsolete + GTP => DGTP + Flavodoxin (oxidized) - obsolete + H2O  (cytosol)
   Genes: k141_33_28 or (k141_33_28 and k141_42_33) or (k141_33_28 and k141_82_71)